AGORA2 Blautia nov ERR1022339: Aminosugar metabolism
Organism: Blautia nov ERR1022339
12 reactions and 13 genes.

- N-acetyl-D-glucosamine 6-phosphate(2-) + Water -> Acetate + D-Glucosamine 6-phosphate in the cytosol. N-Acetylglucosamine-6-Phosphate Deacetylase (EC 3.5.1.25), encoded by ERR1022339.contigs.RAST.CDS.2639.
- D-Glucosamine 6-phosphate + Water -> D-Fructose 6-phosphate + Ammonium in the cytosol. Glucosamine-6-Phosphate Deaminase (EC 3.5.99.6), encoded by ERR1022339.contigs.RAST.CDS.189.
- D-Fructose 6-phosphate + L-glutamine -> D-Glucosamine 6-phosphate + L-glutamate in the cytosol. Glutamine-Fructose-6-Phosphate Transaminase (EC 2.6.1.16), encoded by ERR1022339.contigs.RAST.CDS.2960.
- N,N-diacetylchitobiose + Water <-> 2 N-acetyl-D-glucosamine in the cytosol. Hexosaminidase (EC 3.2.1.52), encoded by ERR1022339.contigs.RAST.CDS.1870.
- CDPglucose -> CDP-4-dehydro-6-deoxy-D-glucose + Water in the cytosol. CDPglucose 4,6-hydro-lyase (EC 4.2.1.45), encoded by ERR1022339.contigs.RAST.CDS.2449.
- N-Acetyl-D-glucosamine 1-phosphate + proton + UTP -> Diphosphate + UDP-N-acetyl-alpha-D-glucosamine(2-) in the cytosol. UDP-N-Acetylglucosamine Diphosphorylase (EC 2.7.7.23), encoded by ERR1022339.contigs.RAST.CDS.2169 and unknown gene.
- UDP-N-acetyl-alpha-D-glucosamine(2-) <-> UDP-N-acetyl-D-mannosamine in the cytosol. UDP-N-acetylglucosamine 2-epimerase (EC 5.1.3.14), encoded by ERR1022339.contigs.RAST.CDS.2234.
- UDP-N-acetyl-D-mannosamine + Undecaprenyl diphospho N-acetyl-glucosamine <-> N-Acetyl-beta-D-mannosaminyl-1,4-N-acetyl-D- glucosaminyldiphosphoundecaprenol + proton + UDP in the cytosol. beta-1,4-N-acetylmannosaminyltransferase (EC 2.4.1.187), no gene assigned.
- Water + UDP-N-acetyl-alpha-D-glucosamine(2-) <-> N-acetyl-D-mannosamine + proton + UDP in the cytosol. UDP-N-acetyl-D-glucosamine 2-epimerase (Hydrolysis) (EC 3.2.1.183, 5.1.3.14, 5.1.3.7), encoded by ERR1022339.contigs.RAST.CDS.2234.
- UDP-N-acetyl-alpha-D-glucosamine(2-) <-> UDP-N-acetyl-D-galactosamine(2-) in the cytosol. UDP-N-Acetylglucosamine 4-Epimerase (EC 5.1.3.7), encoded by ERR1022339.contigs.RAST.CDS.123 or ERR1022339.contigs.RAST.CDS.666 or ERR1022339.contigs.RAST.CDS.2456.
- Phosphoenolpyruvate + UDP-N-acetyl-alpha-D-glucosamine(2-) <-> hydrogenphosphate + UDP-N-acetyl-3-O-(1-carboxyvinyl)-D-glucosamine in the cytosol. UDP-N-acetylglucosamine 1-carboxyvinyltransferase (EC 2.5.1.7), encoded by ERR1022339.contigs.RAST.CDS.1639 or ERR1022339.contigs.RAST.CDS.566.
- UDP-D-galactose(2-) -> UDP-D-galacto-1,4-furanose in the cytosol. UDPgalactopyranose mutase (EC 5.4.99.9), encoded by ERR1022339.contigs.RAST.CDS.3479.